# Styrene degradation - Rhodococcus sp. M8
KEGG pathway rhmm00643
Organism: Rhodococcus sp. M8 (Prokaryotes > Bacteria > Actinomycetota > Rhodococcus)
Derived from the reference map by orthology, which does not show that the pathway is active here.
Only part of this genome's gene assignments is listed here.
Class: Metabolism > Xenobiotics biodegradation and metabolism

## Reactions
- 4-Fumarylacetoacetate => Fumarate + Acetoacetate. Acetoacetate + Fumarate <=> 4-Fumarylacetoacetate + H2O (R01364, EC 3.7.1.2). Catalysed by fumarylacetoacetase: fahA (ISO16_14115).
- Acrylonitrile => Acrylamide. Acrylamide <=> Acrylonitrile + H2O (R05379, EC 4.2.1.84). Catalysed by nitrile hydratase subunit alpha: nthA (ISO16_21745), nthA (ISO16_27990); nitrile hydratase subunit beta: nthB (ISO16_21750), nthB (ISO16_27985).
- Phenylacetonitrile => 2-Phenylacetamide. Phenylacetonitrile + H2O <=> 2-Phenylacetamide (R07854, EC 4.2.1.84). Catalysed by nitrile hydratase subunit alpha: nthA; nitrile hydratase subunit beta: nthB.
